Cardiolipin Biosynthesis CL(i-12:0/a-17:0/18:2(9Z,11Z)/a-15:0) (SMP0050093, PW051001)

Organism: Homo sapiens
Category: Disease

Reactions and transport:
1. NADH + Dihydroxyacetone phosphate + Hydrogen Ion => NAD + Glycerol 3-phosphate; catalyst: Glycerol-3-phosphate dehydrogenase [NAD(+)], cytoplasmic (GPD1)
2. Isododecanoyl-CoA + Glycerol 3-phosphate => Coenzyme A + LPA(i-12:0/0:0); catalyst: Glycerol-3-phosphate acyltransferase 1, mitochondrial (GPAM)
3. LPA(i-12:0/0:0) + Anteisoheptadecanoyl-CoA => Coenzyme A + PA(i-12:0/a-17:0); catalyst: 1-acyl-sn-glycerol-3-phosphate acyltransferase epsilon (AGPAT5)
4. Cytidine triphosphate + PA(i-12:0/a-17:0) => CDP-DG(i-12:0/a-17:0) + Pyrophosphate; catalyst: Phosphatidate cytidylyltransferase 2 (CDS2); EC 2.7.7.41
5. CDP-DG(i-12:0/a-17:0) + Glycerol 3-phosphate => Cytidine monophosphate + PGP(i-12:0/a-17:0); catalyst: CDP-diacylglycerol--glycerol-3-phosphate 3-phosphatidyltransferase, mitochondrial (PGS1); EC 2.7.8.5
6. Water + PGP(i-12:0/a-17:0) => Phosphate + PG(i-12:0/a-17:0); catalyst: Phosphatidylglycerophosphatase and protein-tyrosine phosphatase 1 (PTPMT1)
7. CDP-DG(18:2(9Z,11Z)/a-15:0) + PG(i-12:0/a-17:0) => Cytidine monophosphate + CL(i-12:0/a-17:0/18:2(9Z,11Z)/a-15:0); catalyst: Cardiolipin synthase (CRLS1)

Linked pathways:
Glycolysis via Dihydroxyacetone phosphate

Proteins:
Phosphatidate cytidylyltransferase 2 (CDS2, O95674); Cardiolipin synthase (CRLS1, Q9UJA2); CDP-diacylglycerol--glycerol-3-phosphate 3-phosphatidyltransferase, mitochondrial (PGS1, Q32NB8); Glycerol-3-phosphate acyltransferase 1, mitochondrial (GPAM, Q9HCL2); Glycerol-3-phosphate dehydrogenase [NAD(+)], cytoplasmic (GPD1, P21695); Phosphatidylglycerophosphatase and protein-tyrosine phosphatase 1 (PTPMT1, Q8WUK0); 1-acyl-sn-glycerol-3-phosphate acyltransferase epsilon (AGPAT5, Q9NUQ2)

Metabolites:
Anteisoheptadecanoyl-CoA; CDP-DG(18:2(9Z,11Z)/a-15:0); CDP-DG(i-12:0/a-17:0); CL(i-12:0/a-17:0/18:2(9Z,11Z)/a-15:0); Coenzyme A; Cytidine monophosphate; Cytidine triphosphate; Dihydroxyacetone phosphate; Glycerol 3-phosphate; Hydrogen Ion; Isododecanoyl-CoA; LPA(i-12:0/0:0); NAD; NADH; PA(i-12:0/a-17:0); PG(i-12:0/a-17:0); PGP(i-12:0/a-17:0); Phosphate; Pyrophosphate; Water

Description:
Cardiolipin (CL) is an important component of the inner mitochondrial membrane where it constitutes about 20% of the total lipid composition. It is essential for the optimal function of numerous enzymes that are involved in mitochondrial energy metabolism. (Wikipedia) Cardiolipin biosynthesis occurs mainly in the mitochondria, but there also exists an alternative synthesis route for CDP-diacylglycerol that takes place in the endoplasmic reticulum. This second route may supplement this pathway. All membrane-localized enzymes are coloured dark green in the image. First, dihydroxyacetone phosphate (or glycerone phosphate) from glycolysis is used by the cytosolic enzyme glycerol-3-phosphate dehydrogenase [NAD(+)] to synthesize sn-glycerol 3-phosphate. Second, the mitochondrial outer membrane enzyme glycerol-3-phosphate acyltransferase esterifies an acyl-group to the sn-1 position of sn-glycerol 3-phosphate to form 1-acyl-sn-glycerol 3-phosphate (lysophosphatidic acid or LPA). Third, the enzyme 1-acyl-sn-glycerol-3-phosphate acyltransferase converts LPA into phosphatidic acid (PA or 1,2-diacyl-sn-glycerol 3-phosphate) by esterifying an acyl-group to the sn-2 position of the glycerol backbone. PA is then transferred to the inner mitochondrial membrane to continue cardiolipin synthesis. Fourth, magnesium-dependent phosphatidate cytidylyltransferase catalyzes the conversion of PA into CDP-diacylglycerol. Fifth, CDP-diacylglycerol--glycerol-3-phosphate 3-phosphatidyltransferase synthesizes phosphatidylglycerophosphate (PGP). Sixth, phosphatidylglycerophosphatase and protein-tyrosine phosphatase dephosphorylates PGP to form phosphatidylglycerol (PG). Last, cardiolipin synthase catalyzes the synthesis of cardiolipin by transferring a phosphatidyl group from a second CDP-diacylglycerol to PG. It requires a divalent metal cation cofactor. Newly synthesized cardiolipins undergo remodeling, a process carried out by the enzyme tafazzin. A mutated tafazzin gene disrupts this post-synthetic remodeling and causes Barth syndrome (BTHS), an X-linked human disease (PMID: 16973164). BTHS patients seem to lack acyl specificity and consequently, many potential cardiolipin species can exist (PMID: 16226238).

References:
PMID 16678169, PMID 21173190, PMID 22409430, PMID 18238778, PMID 16460752, PMID 24549054, PMID 7772607, PMID 14702039, PMID 17974005